Gut microbiome atlas model msp_0013: Lysine biosynthesis
Organism: Ruminococcus bicirculans (metagenomic species pangenome msp_0013)
14 reactions.
The model file names no subsystems; reactions are grouped by the subsystem or pathway that their identifiers have in BiGG, VMH, KEGG or MetaCyc, so a group may be only a fragment of its pathway.

1. L-2-Aminoadipate:2-oxoglutarate aminotransferase (rxn01423), EC 2.6.1.39
   2-Oxoglutarate + L-2-Aminoadipate <-> L-Glutamate + 2-Oxoadipate  (cytosol)

2. Acetyl-L,L-diaminopimelate aminotransferase (rxn03086), EC 2.6.1.-
   2-Oxoglutarate + N-acetyl-LL-2,6-diaminopimelate <-> L-Glutamate + L-2-Acetamido-6-oxopimelate  (cytosol)

3. N-Succinyl-L-2,6-diaminoheptanedioate:2-ocoglytarate (rxn03087), EC 2.6.1.17
   2-Oxoglutarate + N-Succinyl-L-2,6-diaminopimelate <-> L-Glutamate + N-Succinyl-L-2-amino-6-oxopimelate  (cytosol)

4. Acetyl-CoA:L-2,3,4,5-tetrahydrodipicolinate N2-acetyltransferase (rxn03030), EC 2.3.1.89
   H2O + Acetyl-CoA + tetrahydrodipicolinate <-> CoA + L-2-Acetamido-6-oxopimelate  (cytosol)

5. N6-Acetyl-LL-2,6-diaminoheptanedioate amidohydrolase (rxn01972), EC 3.5.1.47
   H2O + N-acetyl-LL-2,6-diaminopimelate -> Acetate + LL-2,6-Diaminopimelate  (cytosol)

6. N-Succinyl-LL-2,6-diaminoheptanedioate amidohydrolase (rxn01973), EC 3.5.1.18
   H2O + N-Succinyl-L-2,6-diaminopimelate <-> Succinate + LL-2,6-Diaminopimelate  (cytosol)

7. LL-2,6-Diaminoheptanedioate 2-epimerase (rxn01974), EC 5.1.1.7
   LL-2,6-Diaminopimelate <-> meso-2,6-Diaminopimelate  (cytosol)

8. meso-2,6-Diaminoheptanedioate carboxy-lyase (rxn00313), EC 4.1.1.20
   H+ + meso-2,6-Diaminopimelate -> CO2 + L-Lysine  (cytosol)

9. N6-(L-1,3-Dicarboxypropyl)-L-lysine:NAD+ oxidoreductase (rxn00510), EC 1.5.1.7
   NADH + 2-Oxoglutarate + L-Lysine + H+ -> H2O + NAD + Saccharopine  (cytosol)

10. UDP-N-acetylmuramoyl-L-alanyl-D-glutamate:meso-2,6- (rxn02011), EC 6.3.2.13
   ATP + meso-2,6-Diaminopimelate + UDP-N-acetylmuramoyl-L-alanyl-D-glutamate -> ADP + Phosphate + H+ + UDP-N-acetylmuramoyl-L-alanyl-D-gamma-glutamyl-meso-2-6-diaminopimelate  (cytosol)

11. UDP-N-acetylmuramoyl-L-alanyl-D-glutamyl-meso-2,6- (rxn03164), EC 6.3.2.10, 6.3.2.15
   ATP + Ala-Ala + UDP-N-acetylmuramoyl-L-alanyl-D-gamma-glutamyl-meso-2-6-diaminopimelate -> ADP + Phosphate + H+ + UDP-N-acetylmuramoyl-L-alanyl-D-glutamyl-6-carboxy-L-lysyl-D-alanyl- D-alanine  (cytosol)

12. LL-2,6-diaminoheptanedioate:2-oxoglutarate aminotransferase (rxn07441), EC 2.6.1.83
   2-Oxoglutarate + LL-2,6-Diaminopimelate -> H2O + L-Glutamate + H+ + tetrahydrodipicolinate  (cytosol)

13. 2,3,4,5-Tetrahydrodipicolinate:NAD+ oxidoreductase (rxn02928), EC 1.3.1.26
   NAD + tetrahydrodipicolinate <-> NADH + H+ + Dihydrodipicolinate  (cytosol)

14. 2,3,4,5-Tetrahydrodipicolinate:NADP+ oxidoreductase (rxn02929), EC 1.3.1.26
   NADP + tetrahydrodipicolinate <-> NADPH + H+ + Dihydrodipicolinate  (cytosol)